Path2Models BMID000000140680: Inositol phosphate metabolism
Organism: Porphyromonas gingivalis (strain TDC60)
1 reaction and 2 genes.
The model assigns no subsystems; reactions are grouped by the KEGG pathway of their KEGG reaction, so a group may be only a fragment of its pathway. Arrows are two-way because the pipeline did not curate directions.

1. D-glyceraldehyde-3-phosphate aldose-ketose-isomerase (MNXR5115_i), EC 5.3.1.1
   glycerone phosphate <=> D-glyceraldehyde 3-phosphate  (intracellular)
   Genes: PGTDC60_1751 or MetaCyc_GJTB_1798_MONOMER

Genes: PGTDC60_1751, MetaCyc_GJTB_1798_MONOMER